A KEGG organism pathway
Organism: Ceratina calcarata (carpenter bee) (Eukaryotes > Animals > Insects > Hymenoptera)
The steps and any description are KEGG's general ones. This genome's genes are matched to them by orthology.

Reaction sequence 1
Step 1: Glycerone phosphate <=> D-Glyceraldehyde 3-phosphate. D-Glyceraldehyde 3-phosphate <=> Glycerone phosphate (R01015, EC 5.3.1.1). Catalysed by triosephosphate isomerase (TIM): Tpi (108631334).
Step 2: D-Glyceraldehyde 3-phosphate <=> 3-Phospho-D-glyceroyl phosphate. D-Glyceraldehyde 3-phosphate + Orthophosphate + NAD+ <=> 3-Phospho-D-glyceroyl phosphate + NADH + H+ (R01061, EC 1.2.1.12). Catalysed by glyceraldehyde 3-phosphate dehydrogenase (phosphorylating): 108622892, 108622933.
Step 3: 3-Phospho-D-glyceroyl phosphate <=> 3-Phospho-D-glycerate. ATP + 3-Phospho-D-glycerate <=> ADP + 3-Phospho-D-glyceroyl phosphate (R01512, EC 2.7.2.3). Catalysed by phosphoglycerate kinase: Pgk (108627123).
Step 4: 3-Phospho-D-glycerate <=> 2-Phospho-D-glycerate. 2-Phospho-D-glycerate <=> 3-Phospho-D-glycerate (R01518, EC 5.4.2.11). Catalysed by 2,3-bisphosphoglycerate-dependent phosphoglycerate mutase: Pglym78 (108623897).
Step 5: 2-Phospho-D-glycerate <=> Phosphoenolpyruvate. 2-Phospho-D-glycerate <=> Phosphoenolpyruvate + H2O (R00658, EC 4.2.1.11). Catalysed by enolase 1/2/3: 108622033, Eno (108624177).
Step 6: Phosphoenolpyruvate => Pyruvate. ATP + Pyruvate <=> ADP + Phosphoenolpyruvate (R00200, EC 2.7.1.40). Catalysed by pyruvate kinase: 108633052, 108633053.

Reaction sequence 2
Step 1: D-Fructose 6-phosphate + D-Glyceraldehyde 3-phosphate <=> D-Erythrose 4-phosphate + D-Xylulose 5-phosphate (R01067, EC 2.2.1.1). Catalysed by transketolase: 108624465.
Step 2: D-Erythrose 4-phosphate + D-Fructose 6-phosphate <=> Sedoheptulose 7-phosphate + D-Glyceraldehyde 3-phosphate. Sedoheptulose 7-phosphate + D-Glyceraldehyde 3-phosphate <=> D-Erythrose 4-phosphate + D-Fructose 6-phosphate (R08575, EC 2.2.1.2). Catalysed by transaldolase: Taldo (108622433).
Step 3: Sedoheptulose 7-phosphate + D-Glyceraldehyde 3-phosphate <=> D-Ribose 5-phosphate + D-Xylulose 5-phosphate (R01641, EC 2.2.1.1). Catalysed by transketolase: 108624465.
Step 4: D-Xylulose 5-phosphate <=> D-Ribulose 5-phosphate. D-Ribulose 5-phosphate <=> D-Xylulose 5-phosphate (R01529, EC 5.1.3.1). Catalysed by ribulose-phosphate 3-epimerase: Rpe (108627288).
Step 5: D-Ribulose 5-phosphate <=> D-Ribose 5-phosphate. D-Ribose 5-phosphate <=> D-Ribulose 5-phosphate (R01056, EC 5.3.1.6). Catalysed by ribose 5-phosphate isomerase A: Rpi (108630569).

Reaction sequence 3
Step 1: Oxaloacetate + Acetyl-CoA => Citrate. Citrate + CoA <=> Acetyl-CoA + H2O + Oxaloacetate (R00351, EC 2.3.3.1). Catalysed by citrate synthase: kdn (108622171), 108631428.
Step 2: Citrate => Isocitrate. Citrate <=> cis-Aconitate + H2O (R01325, EC 4.2.1.3). Catalysed by aconitate hydratase: 108623944, 108626226. Then: Isocitrate <=> cis-Aconitate + H2O (R01900, EC 4.2.1.3). Catalysed by aconitate hydratase: 108623944, 108626226. Alternatively: Citrate <=> Isocitrate (R01324, EC 4.2.1.3). Catalysed by aconitate hydratase: 108623944, 108626226.
Step 3: Isocitrate => 2-Oxoglutarate. Isocitrate + NADP+ <=> Oxalosuccinate + NADPH + H+ (R01899, EC 1.1.1.42). Catalysed by isocitrate dehydrogenase: Idh (108631232). Then: Oxalosuccinate <=> 2-Oxoglutarate + CO2 (R00268, EC 1.1.1.42). Catalysed by isocitrate dehydrogenase: Idh. Alternatively: Isocitrate + NADP+ <=> 2-Oxoglutarate + CO2 + NADPH + H+ (R00267, EC 1.1.1.42). Catalysed by isocitrate dehydrogenase: Idh. Alternatively: Isocitrate + NAD+ <=> 2-Oxoglutarate + CO2 + NADH + H+ (R00709, EC 1.1.1.41). Catalysed by isocitrate dehydrogenase (NAD+): Idh3b (108622160), 108627400, Idh3g (108629929), Idh3a (108632565).

Reaction sequence 4
Step 1: 3-Phospho-D-glycerate <=> 3-Phosphonooxypyruvate. 3-Phospho-D-glycerate + NAD+ <=> 3-Phosphonooxypyruvate + NADH + H+ (R01513, EC 1.1.1.95). Catalysed by D-3-phosphoglycerate dehydrogenase / 2-oxoglutarate reductase: 108630182.
Step 2: 3-Phosphonooxypyruvate <=> O-Phospho-L-serine. O-Phospho-L-serine + 2-Oxoglutarate <=> 3-Phosphonooxypyruvate + L-Glutamate (R04173, EC 2.6.1.52). Catalysed by phosphoserine aminotransferase: 108624135.
Step 3: O-Phospho-L-serine => L-Serine. O-Phospho-L-serine + H2O <=> L-Serine + Orthophosphate (R00582, EC 3.1.3.3). Catalysed by phosphoserine phosphatase: aay (108628078).

Reaction sequence 5
Step 1: L-Glutamate => L-Glutamyl 5-phosphate. ATP + L-Glutamate <=> ADP + L-Glutamyl 5-phosphate (R00239, EC 2.7.2.11). Catalysed by delta-1-pyrroline-5-carboxylate synthetase: P5CS (108625492).
Step 2: L-Glutamyl 5-phosphate => L-Glutamate 5-semialdehyde. L-Glutamate 5-semialdehyde + Orthophosphate + NADP+ <=> L-Glutamyl 5-phosphate + NADPH + H+ (R03313, EC 1.2.1.41). Catalysed by delta-1-pyrroline-5-carboxylate synthetase: P5CS.
Step 3: L-Glutamate 5-semialdehyde => (S)-1-Pyrroline-5-carboxylate. L-Glutamate 5-semialdehyde <=> (S)-1-Pyrroline-5-carboxylate + H2O (R03314). Non-enzymatic.
Step 4: (S)-1-Pyrroline-5-carboxylate => L-Proline. L-Proline + NADP+ <=> (S)-1-Pyrroline-5-carboxylate + NADPH + H+ (R01251, EC 1.5.1.2). Catalysed by pyrroline-5-carboxylate reductase: P5cr (108623741), 108625006.

Reaction sequence 6
Step 1: L-Serine + L-Homocysteine => L-Cystathionine. L-Serine + L-Homocysteine <=> L-Cystathionine + H2O (R01290, EC 4.2.1.22). Catalysed by cystathionine beta-synthase: Cbs (108623570).
Step 2: L-Cystathionine => L-Cysteine. L-Cystathionine + H2O <=> L-Cysteine + Ammonia + 2-Oxobutanoate (R01001, EC 4.4.1.1). Catalysed by cystathionine gamma-lyase: Cth (108626447).

Further reactions
- 3-Methyl-2-oxobutanoic acid <=> L-Valine. L-Valine + 2-Oxoglutarate <=> 3-Methyl-2-oxobutanoic acid + L-Glutamate (R01214, EC 2.6.1.42). Catalysed by branched-chain amino acid aminotransferase: Bcat (108631561).
- (S)-3-Methyl-2-oxopentanoic acid <=> L-Isoleucine. L-Isoleucine + 2-Oxoglutarate <=> (S)-3-Methyl-2-oxopentanoic acid + L-Glutamate (R02199, EC 2.6.1.42). Catalysed by branched-chain amino acid aminotransferase: Bcat.
- L-Threonine => 2-Oxobutanoate. L-Threonine <=> 2-Oxobutanoate + Ammonia (R00996, EC 4.3.1.19). Catalysed by threonine dehydratase: Srr (108627036).
- L-Methionine => S-Adenosyl-L-methionine. Orthophosphate + Diphosphate + S-Adenosyl-L-methionine <=> ATP + L-Methionine + H2O (R00177, EC 2.5.1.6). Catalysed by S-adenosylmethionine synthetase: 108622552, Sam-S (108629280).
- N-Acetylornithine => L-Ornithine. N-Acetylornithine + H2O <=> Acetate + L-Ornithine (R00669, EC 3.5.1.14). Catalysed by aminoacylase: 108622570.
- L-Arginine => L-Ornithine + Urea. L-Arginine + H2O <=> L-Ornithine + Urea (R00551, EC 3.5.3.1). Catalysed by arginase: arg (108627235).
- D-Fructose 6-phosphate <=> D-Fructose 1,6-bisphosphate. ATP + D-Fructose 6-phosphate <=> ADP + D-Fructose 1,6-bisphosphate (R00756, EC 2.7.1.11). Catalysed by 6-phosphofructokinase 1: Pfk (108632079).
- D-Fructose 1,6-bisphosphate <=> D-Glyceraldehyde 3-phosphate. D-Fructose 1,6-bisphosphate <=> Glycerone phosphate + D-Glyceraldehyde 3-phosphate (R01068, EC 4.1.2.13). Catalysed by fructose-bisphosphate aldolase, class I: 108628183, Ald1 (108631501), 108631502.
- Phenylpyruvate => L-Phenylalanine. L-Phenylalanine + 2-Oxoglutarate <=> Phenylpyruvate + L-Glutamate (R00694, EC 2.6.1.1). Catalysed by aspartate aminotransferase, cytoplasmic: Got1 (108630606); aspartate aminotransferase, mitochondrial: Got2 (108625834).
- 3-(4-Hydroxyphenyl)pyruvate => L-Tyrosine. L-Tyrosine + 2-Oxoglutarate <=> 3-(4-Hydroxyphenyl)pyruvate + L-Glutamate (R00734, EC 2.6.1.1). Catalysed by aspartate aminotransferase, cytoplasmic: Got1; aspartate aminotransferase, mitochondrial: Got2.
- D-Ribose 5-phosphate => 5-Phospho-alpha-D-ribose 1-diphosphate. ATP + D-Ribose 5-phosphate <=> AMP + 5-Phospho-alpha-D-ribose 1-diphosphate (R01049, EC 2.7.6.1). Catalysed by ribose-phosphate pyrophosphokinase: Prps (108625170).
- Pyruvate => Oxaloacetate. ATP + Pyruvate + HCO3- <=> ADP + Orthophosphate + Oxaloacetate (R00344, EC 6.4.1.1). Catalysed by pyruvate carboxylase: PCB (108623652), 108633100.
- L-Aspartate <=> Oxaloacetate. L-Aspartate + 2-Oxoglutarate <=> Oxaloacetate + L-Glutamate (R00355, EC 2.6.1.1). Catalysed by aspartate aminotransferase, cytoplasmic: Got1; aspartate aminotransferase, mitochondrial: Got2.
- L-Aspartate => L-Asparagine. ATP + L-Aspartate + L-Glutamine + H2O <=> AMP + Diphosphate + L-Asparagine + L-Glutamate (R00578, EC 6.3.5.4). Catalysed by asparagine synthase (glutamine-hydrolysing): AsnS (108631467).
- L-Glutamate => L-Glutamine. ATP + L-Glutamate + Ammonia <=> ADP + Orthophosphate + L-Glutamine (R00253, EC 6.3.1.2). Catalysed by glutamine synthetase: Gs2 (108631442).
- L-Threonine <=> Glycine. L-Threonine <=> Glycine + Acetaldehyde (R00751, EC 4.1.2.48). Catalysed by threonine aldolase: 108632146.
- Glycine <=> L-Serine. 5,10-Methylenetetrahydrofolate + Glycine + H2O <=> Tetrahydrofolate + L-Serine (R00945, EC 2.1.2.1). Catalysed by glycine hydroxymethyltransferase: Shmt (108625541).
- L-Serine => Pyruvate. L-Serine <=> Pyruvate + Ammonia (R00220, EC 4.3.1.19). Catalysed by threonine dehydratase: Srr.
- 2-Oxoglutarate <=> L-Glutamate. L-Alanine + 2-Oxoglutarate <=> Pyruvate + L-Glutamate (R00258, EC 2.6.1.2). Catalysed by alanine transaminase: 108623256.
- (S)-1-Pyrroline-5-carboxylate => L-Proline. L-Proline + NAD+ <=> (S)-1-Pyrroline-5-carboxylate + NADH + H+ (R01248, EC 1.5.1.2). Catalysed by pyrroline-5-carboxylate reductase: P5cr, 108625006.
- L-Phenylalanine => L-Tyrosine. Tetrahydrobiopterin + L-Phenylalanine + Oxygen <=> Dihydrobiopterin + L-Tyrosine + H2O (R01795, EC 1.14.16.1). Catalysed by phenylalanine-4-hydroxylase: Hn (108622470).
- L-Leucine <=> 4-Methyl-2-oxopentanoate. L-Leucine + 2-Oxoglutarate <=> 4-Methyl-2-oxopentanoate + L-Glutamate (R01090, EC 2.6.1.42). Catalysed by branched-chain amino acid aminotransferase: Bcat.

Other genes on the map
- 108629149: putative glutamate synthase [NADPH] isoform X1 [K00264; EC 1.4.1.14]

This pathway is Biosynthesis of amino acids - Ceratina calcarata (carpenter bee).
KEGG pathway ccal01230
Class: Pathway map

This map presents a modular architecture of the biosynthesis pathways of twenty amino acids, which may be viewed as consisting of the core part and its extensions. The core part is the KEGG module for conversion of three-carbon compounds from glyceraldehyde-3P to pyruvate, together with the pathways around serine and glycine. This KEGG module is the most conserved one in the KEGG MODULE database and is found in almost all the completely sequenced genomes. The extensions are the pathways containing the reaction modules RM001, RM033, RM032, and RM002 for biosynthesis of branched-chain amino acids (left) and basic amino acids (bottom), and the pathways for biosynthesis of histidine and aromatic amino acids (top right). It is interesting to note that the so-called essential amino acids that cannot be synthesized in human and other organisms generally appear in these extensions. Furthermore, the bottom extension of basic amino acids appears to be most divergent containing multiple pathways for lysine biosynthesis and multiple gene sets for arginine biosynthesis.

Modules complete in this genome
- Serine biosynthesis, glycerate-3P => serine (M00020)
- Cysteine biosynthesis, homocysteine + serine => cysteine (M00338)
- Citrate cycle, first carbon oxidation, oxaloacetate => 2-oxoglutarate (M00010)
- Glycolysis, core module involving three-carbon compounds (M00002)
- PRPP biosynthesis, ribose-5P => PRPP (M00005)
- Pentose phosphate pathway, non-oxidative phase, fructose-6P => ribose-5P (M00007)
- Proline biosynthesis, glutamate => proline (M00015)
